Path2Models BMID000000140985: Nitrogen metabolism
Organism: Sorangium cellulosum (strain So ce56)
20 reactions and 29 genes.
The model assigns no subsystems; reactions are grouped by the KEGG pathway of their KEGG reaction, so a group may be only a fragment of its pathway. Arrows are two-way because the pipeline did not curate directions.

- H(+) + L-glutamine zwitterion + ADP + phosphate <-> NH4(+) + ATP + L-glutamate in the intracellular. L-Glutamate:ammonia ligase (ADP-forming) (EC 6.3.1.2), encoded by sce3953 or sce7210. KEGG R00253.
- H(+) + 2-oxoglutarate + L-glutamine zwitterion + NADPH <-> NADP(+) + 2 L-glutamate in the intracellular. L-Glutamate:NADP+ oxidoreductase (transaminating) (EC 1.4.1.13), encoded by sce5060 or sce5061 or sce6398 or sce4305 or sce4477 or sce6195 or sce9109 or sce3187 or sce3826 or sce4939 or sce8804. KEGG R00114.
- H(+) + NADH(2-) + 2-oxoglutarate + L-glutamine zwitterion <-> NAD(+) + 2 L-glutamate in the intracellular. L-glutamate:NAD+ oxidoreductase (transaminating) (EC 1.4.1.14), encoded by sce5060 or sce5061 or sce6398 or sce4305 or sce4477 or sce6195 or sce9109 or sce3187 or sce3826 or sce4939 or sce8804. KEGG R00093.
- H2O + NAD(+) + L-glutamate <-> H(+) + NADH(2-) + NH4(+) + 2-oxoglutarate in the intracellular. L-glutamate:NAD+ oxidoreductase (deaminating) (EC 1.4.1.2, 1.4.1.3, 1.4.1.4), encoded by sce4305 or sce6195 or sce9109 or sce4477 or sce5060 or sce5061 or sce6398. KEGG R00243.
- H2O + NADP(+) + L-glutamate <-> H(+) + NH4(+) + 2-oxoglutarate + NADPH in the intracellular. L-Glutamate:NADP+ oxidoreductase (deaminating) (EC 1.4.1.13, 1.4.1.2, 1.4.1.3, 1.4.1.4), encoded by sce4305 or sce6195 or sce9109 or sce4477 or sce5060 or sce5061 or sce6398. KEGG R00248.
- 6 H(+) + nitrite + 6 ferrocytochrome c <-> NH4(+) + 2 H2O + 6 ferricytochrome c in the intracellular. ammonia:ferricytochrome-c oxidoreductase (EC 1.7.2.2), encoded by sce1437 or sce1438 or sce1150 or sce3488 or sce3489 or sce8493 or sce8494. KEGG R05712.
- H2O + 2 ferricytochrome c + dinitrogen oxide <-> 2 H(+) + 2 nitric oxide + 2 ferrocytochrome c in the intracellular. nitrous-oxide:ferricytochrome-c oxidoreductase (EC 1.7.2.5), encoded by sce3281 or sce8584. KEGG R00294.
- H2O + dinitrogen oxide + NAD(+) <-> H(+) + NADH(2-) + 2 nitric oxide in the intracellular. nitrous-oxide:NAD+ oxidoreductase (EC 1.7.1.14, 1.7.2.5, 1.7.99.7), encoded by sce3281 or sce8584. KEGG R02492.
- 5 H(+) + 3 NADH(2-) + nitrite <-> NH4(+) + 2 H2O + 3 NAD(+) in the intracellular. NIRBD-RXN.c (EC 1.6.6.-, 1.7.1.4), encoded by sce1150 or sce3488 or sce3489 or sce8493 or sce8494 or sce1437 or sce1438. KEGG R00787.
- H(+) + NADH(2-) + nitrate <-> nitrite + H2O + NAD(+) in the intracellular. nitrite:NAD+ oxidoreductase (EC 1.17.3.2, 1.7.1.1, 1.7.1.2), encoded by sce1149 or sce4702 or sce8491. KEGG R00794.
- nitrite + H2O + an oxidized electron acceptor <-> nitrate + AH2 in the intracellular. nitrite:acceptor oxidoreductase (EC 1.7.99.4), encoded by sce1149 or sce4702 or sce8491. KEGG R00798.
- nitrite + 2 oxidized ferredoxin + H2O <-> 2 reduced ferredoxin + nitrate in the intracellular. nitrite:ferredoxin oxidoreductase (EC 1.7.7.2), encoded by sce1149 or sce4702 or sce8491. KEGG R00791.
- 7 H(+) + nitrite + 6 reduced ferredoxin <-> NH4(+) + 6 oxidized ferredoxin + 2 H2O in the intracellular. Ammonia:ferredoxin oxidoreductase (EC 1.7.7.1), encoded by sce1150 or sce1437 or sce1438 or sce3488 or sce3489 or sce8493 or sce8494. KEGG R00790.
- 5 H(+) + nitrite + 3 NADPH <-> NH4(+) + 2 H2O + 3 NADP(+) in the intracellular. Nitrite reductase (NAD(P)H) (EC 1.7.1.4), encoded by sce1150 or sce3488 or sce3489 or sce8493 or sce8494 or sce1437 or sce1438. KEGG R00789.
- H(+) + nitrate + NADPH <-> nitrite + H2O + NADP(+) in the intracellular. nitrite:NADP+ oxidoreductase (EC 1.7.1.1, 1.7.1.2, 1.7.1.3), encoded by sce1149 or sce4702 or sce8491. KEGG R00796.
- H2O + NADP(+) + dinitrogen oxide <-> H(+) + 2 nitric oxide + NADPH in the intracellular. nitrous-oxide:NADP+ oxidoreductase (EC 1.7.1.14, 1.7.2.5), encoded by sce3281 or sce8584. KEGG R09446.
- dinitrogen oxide + dinitrogen <-> hydrogen azide + nitric oxide in the intracellular. R09808 (EC 1.7.1.14), encoded by sce3281 or sce8584. KEGG R09808.
- H2O + dinitrogen oxide <-> NH4(+) + nitric oxide in the intracellular. R09809 (EC 1.7.1.14), encoded by sce3281 or sce8584. KEGG R09809.
- H(+) + nitrite + H2O + flavin mononucleotide + acetaldehyde <-> FMNH2 + nitroethane + dioxygen in the intracellular. ethylnitronate:oxygen 2-oxidoreductase (nitrite-forming) (EC 1.13.12.16), encoded by sce1855. KEGG R00025.
- H(+) + bicarbonate <-> CO(2) + H2O in the intracellular. carbonate hydro-lyase (carbon-dioxide-forming) (EC 1.6.5.4, 4.2.1.1), encoded by sce1313 or sce4632 or sce6888. KEGG R00132, R10092.

Genes: sce5060, sce5061, sce6398, sce4305, sce4477, sce6195, sce9109, sce3187, sce3826, sce4939, sce8804, sce3953, sce7210, sce1149, sce4702, sce8491, sce1855, sce1437, sce1438, sce1150, sce3488, sce3489, sce8493, sce8494, sce1313, sce4632, sce6888, sce3281, sce8584